299767.18 (emmamglass/ProbioticsAndWomensHealth): Lipopolysaccharide biosynthesis
Organism: Enterobacter ludwigii
20 reactions and 26 genes.
The model file names no subsystems; reactions are grouped by the subsystem or pathway that their identifiers have in BiGG, VMH, KEGG or MetaCyc, so a group may be only a fragment of its pathway.
Identifiers like adi:B5T_03502 are KEGG genes, often of other species, which seem to stand in for this genome's matching genes.

reaction | equation | compartment | EC | gene rule | PMID
rxn13947_c: sedoheptulose 7-phosphate isomerase | Sedoheptulose7-phosphate <-> D-Glycero-D-manno-heptose7-phosphate | cytosol | 5.3.1.28 | adi:B5T_03502 or eec:EcWSU1_00836 | -
rxn13941_c: D-glycero-D-manno-heptose 7-phosphate kinase | ATP + D-Glycero-D-manno-heptose7-phosphate <-> ADP + H+ + D-Glycero-D-manno-heptose1-7-bisphosphate | cytosol | 2.7.1.167 | elg:BH714_20615 | -
rxn03919_c: D-Glycero-Beta-D-Manno-Heptose 1,7-Bisphosphate 7-Phosphohydrolase | D-Glycero-D-manno-heptose1-7-bisphosphate + H2O <-> D-Glycero-D-manno-heptose1-phosphate + Phosphate | cytosol | 3.1.3.82 | kpn:KPN_00214 or eec:EcWSU1_00813 | -
rxn13940_c: D-glycero-D-manno-hepose 1-phosphate adenyltransferase | ATP + D-Glycero-D-manno-heptose1-phosphate -> PPi + ADP-D-glycero-D-manno-heptose | cytosol | 2.7.7.70 | elg:BH714_20615 | -
rxn03511_c: ADP-D-glycero-D-manno-heptose 6-epimerase | ADP-D-glycero-D-manno-heptose <-> ADP-L-glycero-D-manno-heptose | cytosol | 5.1.3.20 | eau:DI57_17880 | -
rxn16611_c: D-glycero-alpha-D-manno-heptose 7-phosphate aldose-ketose-isomerase | Sedoheptulose7-phosphate <-> (5R)-5-[(1R)-1-hydroxy-2-(phosphonatooxy)ethyl]-alpha-D-lyxopyranose | cytosol | 5.3.1.28 | adi:B5T_03502 or eec:EcWSU1_00836 | -
rxn20046_c: Udp-2,3-Diacylglucosamine Pyrophosphatase | H2O + UDP-2,3-bis(3-hydroxytetradecanoyl)glucosamine -> 2 H+ + UMP + Lipid X | cytosol | 3.6.1.54 | eec:EcWSU1_01035 | -
rxn03159_c: Udp-2,3-Bis(3-Hydroxytetradecanoyl)Glucosamine:2,3-Bis-(3-Hydroxytetradecanoyl)-Alpha-D-Glucosaminyl-1-Phosphate 2,3-Bis(3-Hydroxytetradecanoyl)-Glucosaminyltransferase | Lipid X + UDP-2,3-bis(3-hydroxytetradecanoyl)glucosamine <-> Lipid A disaccharide + UDP | cytosol | 2.4.1.182 | bacc:BRDCF_p905 or elg:BH714_18790 | -
rxn27286_c: Lipid-A 4'-Kinase | Lipid A disaccharide + ATP <-> Lipid IV(A) + ADP + H+ | cytosol | 2.7.1.130 | elg:BH714_03585 or net:Neut_2110 | -
rxn03182_c: Cmp-3-Deoxy-D-Manno-Oct-2-Ulosonate:Lipid Iva 3-Deoxy-D-Manno-Oct-2-Ulosonate Transferase | CMP-KDO + Lipid IV(A) <-> KDO-lipid IV(A) + CMP + H+ | cytosol | 2.4.99.12 | elg:BH714_15700 or hhl:Halha_2401 or hor:Hore_18890 | -
rxn03439_c: Cmp-3-Deoxy-D-Manno-Oct-2-Ulosonate:(Kdo)-Lipid Iva 3-Deoxy-D-Manno-Oct-2-Ulosonate Transferase | CMP-KDO + KDO-lipid IV(A) <-> kdo2-lipid iva + CMP + H+ | cytosol | 2.4.99.13 | elg:BH714_15700 or hhl:Halha_2401 or hor:Hore_18890 | -
rxn20026_c: LAUROYLACYLTRAN-RXN | kdo2-lipid iva + Dodecanoyl-ACP <-> Lauroyl-KDO2-lipid IV(A) + ACP | cytosol | 2.3.1.-, 2.3.1.241 | eec:EcWSU1_01643 or pfq:QQ39_09220 or rox:BV494_09835 | -
rxn06848_c: Endotoxin Synthesis (myristoyl transferase) | kdo2-lipid a + ACP <-> Lauroyl-KDO2-lipid IV(A) + Myristoyl-ACP | cytosol | 2.3.1.- | btrh:F543_17070 or elg:BH714_09655 | -
rxn06723_c: (3R)-3-Hydroxymyristoyl-[Acyl-Carrier Protein]:Udp-3-O-[(3R)-3-Hydroxymyristoyl]-Alpha-D-Glucosamine N-Acetyltransferase | UDP-2,3-bis(3-hydroxytetradecanoyl)glucosamine + ACP <-> UDP-3-O-(beta-hydroxymyristoyl)-D-glucosamine + HMA | cytosol | 2.3.1.191 | eec:EcWSU1_00790 | -
rxn31098_c: LpxC deacetylase | H2O + UDP-3-O-(beta-hydroxymyristoyl)-N-acetylglucosamine <-> Acetate + UDP-3-O-(beta-hydroxymyristoyl)-D-glucosamine | cytosol | 3.5.1.108 | eec:EcWSU1_00709 | -
rxn06729_c: (R)-3-Hydroxytetradecanoly-[Acyl-Carrier-Protein]:Udp-N-Acetyl-Glucosamine 3-O-(3-Hydroxytetradecanoyl)Transferase | UDP-N-acetylglucosamine + H+ + HMA <-> UDP-3-O-(beta-hydroxymyristoyl)-N-acetylglucosamine + ACP | cytosol | 2.3.1.129 | eec:EcWSU1_00792 | -
rxn32365_c: 2-Dehydro-3-deoxy-D-octonate-8-phosphate | D-Arabinose5-phosphate + H2O + Phosphoenolpyruvate -> Phosphate + 3-Deoxy-D-manno-octulosonate8-phosphate | cytosol | 2.5.1.55, 4.1.2.16 | eec:EcWSU1_02634 | -
rxn32076_c: 3-Deoxy-Manno-Octulosonate-8-Phosphatase | 3-Deoxy-D-manno-octulosonate8-phosphate + H2O -> KDO + Phosphate | cytosol | 3.1.3.45 | era:ERE_05920 or eec:EcWSU1_04003 | -
rxn02405_c: CTP:3-deoxy-D-manno-octulosonate cytidylyltransferase | CTP + KDO -> CMP-KDO + PPi + H+ | cytosol | 2.7.7.38 | eec:EcWSU1_01503 | -
rxn16613_c: D-Glycero-Alpha-D-Manno-Heptose 1,7-Bisphosphate 7-Phosphohydrolase | (5R)-5-[(1R)-1-hydroxy-2-(phosphonatooxy)ethyl]-1-O-phosphonato-alpha-D-lyxopyranose + H2O <-> 1-O-phosphonato-D-glycero-alpha-D-manno-heptopyranose + Phosphate | cytosol | 3.1.3.83 | kpn:KPN_00214 or eec:EcWSU1_00813 | -

Genes: elg:BH714_03585, net:Neut_2110, eau:DI57_17880, era:ERE_05920, eec:EcWSU1_04003, eec:EcWSU1_00790, elg:BH714_15700, hhl:Halha_2401, hor:Hore_18890, eec:EcWSU1_01643, pfq:QQ39_09220, rox:BV494_09835, btrh:F543_17070, elg:BH714_09655, adi:B5T_03502, eec:EcWSU1_00836, bacc:BRDCF_p905, elg:BH714_18790, eec:EcWSU1_01035, eec:EcWSU1_02634, eec:EcWSU1_00792, eec:EcWSU1_00709, kpn:KPN_00214, eec:EcWSU1_00813, elg:BH714_20615, eec:EcWSU1_01503